One subsystem of 34062.31 (emmamglass/PATHGENN), a genome-scale metabolic model of Faucicola osloensis: 10 reactions and 10 genes.
The model file names no subsystems; reactions are grouped by the subsystem or pathway that their identifiers have in BiGG, VMH, KEGG or MetaCyc, so a group may be only a fragment of its pathway.
The model names genes by KEGG entries, such as mos:AXE82_02860. These are probably homologs, not this organism's own genes.

1. Glyoxalase Ii, EC 3.1.2.6
   (R)-S-Lactoylglutathione + H2O <=> D-Lactate + GSH + H+  (cytosol)
   Genes: mos:AXE82_02860 or sht:KO02_11535

2. (R)-S-Lactoylglutathione methylglyoxal-lyase (isomerizing), EC 4.4.1.5
   (R)-S-Lactoylglutathione <=> 2-Oxopropanal + GSH  (cytosol)
   Genes: mos:AXE82_03300

3. L-Lactate Dehydrogenase (Ferricytochrome), EC 1.1.2.3
   2 Cytochrome c3+ + L-Lactate <=> 2 Cytochrome c2+ + Pyruvate + 2 H+  (cytosol)
   Genes: mos:AXE82_00050

4. Malate Dehydrogenase (Oxaloacetate Decarboxylating) (Nadp+), EC 1.1.1.40
   NADP + L-Malate <=> NADPH + CO2 + Pyruvate  (cytosol)
   Genes: mos:AXE82_01040

5. ATP:pyruvate, water phosphotransferase, EC 2.7.9.2
   H2O + ATP + Pyruvate => Phosphate + AMP + Phosphoenolpyruvate + 3 H+  (cytosol)
   Genes: mos:AXE82_01390

6. Phosphoenolpyruvate Carboxylase, EC 4.1.1.31
   H2O + CO2 + Phosphoenolpyruvate <=> Oxaloacetate + Phosphate + H+  (cytosol)
   Genes: mos:AXE82_00480

7. 'malic' enzyme, EC 1.1.1.38, 1.1.1.39
   NAD + L-Malate <=> NADH + CO2 + Pyruvate  (cytosol)
   Genes: cyi:CBM981_0512

8. ATP:acetate adenylyltransferase, EC 6.2.1.1
   ATP + Acetate => Acetyl adenylate + PPi  (cytosol)
   Genes: mos:AXE82_08305

9. Acetyl Adenylate:Coa Acetyltransferase, EC 6.2.1.1
   CoA + Acetyl adenylate <=> AMP + Acetyl-CoA + H+  (cytosol)
   Genes: mos:AXE82_08305

10. Malate Synthase, EC 2.3.3.9, 4.1.3.2
   H2O + Acetyl-CoA + Glyoxalate => CoA + H+ + L-Malate  (cytosol)
   Genes: mos:AXE82_08835

Genes: mos:AXE82_01040, mos:AXE82_02860, sht:KO02_11535, mos:AXE82_00050, mos:AXE82_00480, mos:AXE82_08305, mos:AXE82_01390, cyi:CBM981_0512, mos:AXE82_03300, mos:AXE82_08835

Subsystem: Pyruvate metabolism